One subsystem of YH_bin_26_pep (JianfengLiu1/Biohydrogen_GEMs_iMeta), a genome-scale metabolic model of an organism or community that the file does not name: 21 reactions and 14 genes.
The model file names no subsystems; reactions are grouped by the subsystem or pathway that their identifiers have in BiGG, VMH, KEGG or MetaCyc, so a group may be only a fragment of its pathway.

reaction | equation | compartment | EC | gene rule | PMID
Acetaldehyde reversible transport | Acetaldehyde [extracellular space] <=> Acetaldehyde [cytosol] | several | - | none (spontaneous) | -
Alanine-Sodium symporter | L-Alanine [extracellular space] + Sodium [extracellular space] => L-Alanine [cytosol] + Sodium [cytosol] | several | - | YH_bin_26_GM001972 | -
L arganine reversible transport via proton symport | L-Arginine [extracellular space] + H+ [extracellular space] => L-Arginine [cytosol] + H+ [cytosol] | several | - | YH_bin_26_GM001060 | -
ARGtiDF | L-Arginine [extracellular space] <=> L-Arginine [cytosol] | several | - | YH_bin_26_GM002087 | -
Benzoate transport (diffusion) | Benzoate [extracellular space] <=> Benzoate [cytosol] | several | - | none (spontaneous) | -
CO2 transporter via diffusion | CO2 [extracellular space] <=> CO2 [cytosol] | several | - | none (spontaneous) | -
Iron  II  transport | Fe2+ [extracellular space] => Fe2+ [cytosol] | several | - | YH_bin_26_GM001693 or YH_bin_26_GM001843 or YH_bin_26_GM002002 | -
D-glucose transport in via proton symport | D-Glucose [extracellular space] + H+ [extracellular space] => D-Glucose [cytosol] + H+ [cytosol] | several | - | YH_bin_26_GM002084 | -
Glycine transport via sodium symport | Glycine [extracellular space] + Sodium [extracellular space] => Glycine [cytosol] + Sodium [cytosol] | several | - | YH_bin_26_GM001971 | -
H2O transport via diffusion | H2O [extracellular space] <=> H2O [cytosol] | several | - | YH_bin_26_GM002084 (can also be spontaneous) | -
Potassium reversible transport  via proton symport | H+ [extracellular space] + Potassium [extracellular space] => H+ [cytosol] + Potassium [cytosol] | several | - | YH_bin_26_GM000201 or YH_bin_26_GM000202 | -
Lactose transport via proton symport | H+ [extracellular space] + Lactose [extracellular space] => H+ [cytosol] + Lactose [cytosol] | several | - | - | -
LYStiDF | L-Lysine [extracellular space] <=> L-Lysine [cytosol] | several | - | YH_bin_26_GM002087 | -
Sodium transport (uniport) | Sodium [extracellular space] => Sodium [cytosol] | several | - | YH_bin_26_GM000947 or YH_bin_26_GM002084 | -
Sodium proton antiporter  HNA is 11 | H+ [extracellular space] + Sodium [cytosol] => H+ [cytosol] + Sodium [extracellular space] | several | - | YH_bin_26_GM001453 | -
Phosphate reversible transport via symport | H+ [extracellular space] + Phosphate [extracellular space] => H+ [cytosol] + Phosphate [cytosol] | several | - | YH_bin_26_GM002011 | -
Spermidine transport in via proton antiport | H+ [extracellular space] + Spermidine [cytosol] => H+ [cytosol] + Spermidine [extracellular space] | several | - | - | -
Urea transport via facilitate diffusion | Urea [extracellular space] <=> Urea [cytosol] | several | - | YH_bin_26_GM000947 or YH_bin_26_GM002084 | -
Ornithine transport via diffusion | Ornithine [extracellular space] <=> Ornithine [cytosol] | several | - | YH_bin_26_GM002087 | -
Putrescine/ornithine antiporter | Ornithine [cytosol] + Putrescine [extracellular space] <=> Ornithine [extracellular space] + Putrescine [cytosol] | several | - | YH_bin_26_GM000585 | -
Boundary reactions, extracellular space, both ways: L Arabinitol.

Genes: YH_bin_26_GM001972, YH_bin_26_GM001060, YH_bin_26_GM002087, YH_bin_26_GM001693, YH_bin_26_GM001843, YH_bin_26_GM002002, YH_bin_26_GM002084, YH_bin_26_GM001971, YH_bin_26_GM000201, YH_bin_26_GM000202, YH_bin_26_GM000947, YH_bin_26_GM001453, YH_bin_26_GM002011, YH_bin_26_GM000585

Subsystem: Transport, extracellular